Biosynthesis of secondary metabolites - Rhizobium rhizogenes K599 (part 1 of 3)
KEGG pathway aro01110
Organism: Rhizobium rhizogenes K599 (Prokaryotes > Bacteria > Alphaproteobacteria > Rhizobium)
Genes are placed on KEGG's reference pathway by orthology. The organism may not use every step.
Class: Pathway map

[Valine/isoleucine biosynthesis, pyruvate => valine / 2-oxobutanoate => isoleucine (module M00019, complete in this genome)]
(1) Pyruvate <=> (S)-2-Acetolactate. (S)-2-Acetolactate + CO2 <=> 2 Pyruvate (R00226, EC 2.2.1.6). Catalysed by acetolactate synthase I/II/III large subunit: B0909_02450, B0909_02875; acetolactate synthase I/III small subunit: B0909_02880.
(2) (S)-2-Acetolactate <=> 3-Hydroxy-3-methyl-2-oxobutanoic acid (R05071, EC 1.1.1.86). Catalysed by ketol-acid reductoisomerase: B0909_02985.
(3) 3-Hydroxy-3-methyl-2-oxobutanoic acid <=> (R)-2,3-Dihydroxy-3-methylbutanoate. (R)-2,3-Dihydroxy-3-methylbutanoate + NADP+ <=> 3-Hydroxy-3-methyl-2-oxobutanoic acid + NADPH + H+ (R04440, EC 1.1.1.86). Catalysed by ketol-acid reductoisomerase: B0909_02985.
  Alternative to steps 2-3: (S)-2-Acetolactate => (R)-2,3-Dihydroxy-3-methylbutanoate. (R)-2,3-Dihydroxy-3-methylbutanoate + NADP+ <=> (S)-2-Acetolactate + NADPH + H+ (R04439, EC 1.1.1.86). Catalysed by ketol-acid reductoisomerase: B0909_02985.
(4) (R)-2,3-Dihydroxy-3-methylbutanoate <=> 3-Methyl-2-oxobutanoic acid. (R)-2,3-Dihydroxy-3-methylbutanoate <=> 3-Methyl-2-oxobutanoic acid + H2O (R04441, EC 4.2.1.9). Catalysed by dihydroxy-acid dehydratase: B0909_03425.
(5) 3-Methyl-2-oxobutanoic acid <=> L-Valine. L-Valine + 2-Oxoglutarate <=> 3-Methyl-2-oxobutanoic acid + L-Glutamate (R01214, EC 2.6.1.42). Catalysed by branched-chain amino acid aminotransferase: B0909_09095.
(6) New starting compound: 2-Oxobutanoate <=> (S)-2-Aceto-2-hydroxybutanoate. Pyruvate + 2-Oxobutanoate <=> (S)-2-Aceto-2-hydroxybutanoate + CO2 (R08648, EC 2.2.1.6). Catalysed by acetolactate synthase I/II/III large subunit: B0909_02450, B0909_02875; acetolactate synthase I/III small subunit: B0909_02880.
(7) (S)-2-Aceto-2-hydroxybutanoate <=> (R)-3-Hydroxy-3-methyl-2-oxopentanoate (R05069, EC 1.1.1.86). Catalysed by ketol-acid reductoisomerase: B0909_02985.
(8) (R)-3-Hydroxy-3-methyl-2-oxopentanoate <=> (R)-2,3-Dihydroxy-3-methylpentanoate. (R)-2,3-Dihydroxy-3-methylpentanoate + NADP+ <=> (R)-3-Hydroxy-3-methyl-2-oxopentanoate + NADPH + H+ (R05068, EC 1.1.1.86). Catalysed by ketol-acid reductoisomerase: B0909_02985.
(9) (R)-2,3-Dihydroxy-3-methylpentanoate <=> (S)-3-Methyl-2-oxopentanoic acid. (R)-2,3-Dihydroxy-3-methylpentanoate <=> (S)-3-Methyl-2-oxopentanoic acid + H2O (R05070, EC 4.2.1.9). Catalysed by dihydroxy-acid dehydratase: B0909_03425.
(10) (S)-3-Methyl-2-oxopentanoic acid <=> L-Isoleucine. L-Isoleucine + 2-Oxoglutarate <=> (S)-3-Methyl-2-oxopentanoic acid + L-Glutamate (R02199, EC 2.6.1.42). Catalysed by branched-chain amino acid aminotransferase: B0909_09095.

[Histidine biosynthesis, PRPP => histidine (module M00026, complete in this genome)]
(1) 5-Phospho-alpha-D-ribose 1-diphosphate <=> 1-(5-Phospho-D-ribosyl)-ATP. 1-(5-Phospho-D-ribosyl)-ATP + Diphosphate <=> ATP + 5-Phospho-alpha-D-ribose 1-diphosphate (R01071, EC 2.4.2.17). Catalysed by ATP phosphoribosyltransferase: B0909_10095; ATP phosphoribosyltransferase regulatory subunit: B0909_10100.
(2) 1-(5-Phospho-D-ribosyl)-ATP <=> Phosphoribosyl-AMP. 1-(5-Phospho-D-ribosyl)-ATP + H2O <=> Phosphoribosyl-AMP + Diphosphate (R04035, EC 3.6.1.31). Catalysed by phosphoribosyl-ATP pyrophosphohydrolase: B0909_26415.
(3) Phosphoribosyl-AMP <=> 5-(5-Phospho-D-ribosylaminoformimino)-1-(5-phosphoribosyl)-imidazole-4-carboxamide. Phosphoribosyl-AMP + H2O <=> 5-(5-Phospho-D-ribosylaminoformimino)-1-(5-phosphoribosyl)-imidazole-4-carboxamide (R04037, EC 3.5.4.19). Catalysed by phosphoribosyl-AMP cyclohydrolase: B0909_04280.
(4) 5-(5-Phospho-D-ribosylaminoformimino)-1-(5-phosphoribosyl)-imidazole-4-carboxamide <=> N-(5'-Phospho-D-1'-ribulosylformimino)-5-amino-1-(5''-phospho-D-ribosyl)-4-imidazolecarboxamide (R04640, EC 5.3.1.16). Catalysed by phosphoribosylformimino-5-aminoimidazole carboxamide ribotide isomerase: hisA (B0909_26425).
(5) N-(5'-Phospho-D-1'-ribulosylformimino)-5-amino-1-(5''-phospho-D-ribosyl)-4-imidazolecarboxamide <=> D-erythro-1-(Imidazol-4-yl)glycerol 3-phosphate. N-(5'-Phospho-D-1'-ribulosylformimino)-5-amino-1-(5''-phospho-D-ribosyl)-4-imidazolecarboxamide + L-Glutamine <=> D-erythro-1-(Imidazol-4-yl)glycerol 3-phosphate + 1-(5'-Phosphoribosyl)-5-amino-4-imidazolecarboxamide + L-Glutamate (R04558, EC 4.3.2.10). Catalysed by imidazole glycerol-phosphate synthase subunit HisF: hisF (B0909_26420); imidazole glycerol-phosphate synthase subunit HisH: hisH (B0909_26430).
(6) D-erythro-1-(Imidazol-4-yl)glycerol 3-phosphate <=> 3-(Imidazol-4-yl)-2-oxopropyl phosphate. D-erythro-1-(Imidazol-4-yl)glycerol 3-phosphate <=> 3-(Imidazol-4-yl)-2-oxopropyl phosphate + H2O (R03457, EC 4.2.1.19). Catalysed by imidazoleglycerol-phosphate dehydratase: hisB (B0909_26440).
(7) 3-(Imidazol-4-yl)-2-oxopropyl phosphate <=> L-Histidinol phosphate. L-Histidinol phosphate + 2-Oxoglutarate <=> 3-(Imidazol-4-yl)-2-oxopropyl phosphate + L-Glutamate (R03243, EC 2.6.1.9). Catalysed by histidinol-phosphate aminotransferase: B0909_08320, B0909_20580.
(8) L-Histidinol phosphate <=> L-Histidinol. L-Histidinol phosphate + H2O <=> L-Histidinol + Orthophosphate (R03013, EC 3.1.3.15). Catalysed by histidinol-phosphatase: hisN (B0909_18625), hisN (B0909_24285).
(9) L-Histidinol <=> L-Histidinal. L-Histidinol + NAD+ <=> L-Histidinal + NADH + H+ (R03012, EC 1.1.1.23). Catalysed by histidinol dehydrogenase: hisD (B0909_10960).
(10) L-Histidinal <=> L-Histidine. L-Histidinal + H2O + NAD+ <=> L-Histidine + NADH + H+ (R01163, EC 1.1.1.23). Catalysed by histidinol dehydrogenase: hisD.

[C5 isoprenoid biosynthesis, non-mevalonate pathway (module M00096, complete in this genome)]
(1) D-Glyceraldehyde 3-phosphate + Pyruvate <=> 1-Deoxy-D-xylulose 5-phosphate. Pyruvate + D-Glyceraldehyde 3-phosphate <=> 1-Deoxy-D-xylulose 5-phosphate + CO2 (R05636, EC 2.2.1.7). Catalysed by 1-deoxy-D-xylulose-5-phosphate synthase: B0909_09755.
(2) 1-Deoxy-D-xylulose 5-phosphate <=> 2-C-Methyl-D-erythritol 4-phosphate. 2-C-Methyl-D-erythritol 4-phosphate + NADP+ <=> 1-Deoxy-D-xylulose 5-phosphate + NADPH + H+ (R05688, EC 1.1.1.267). Catalysed by 1-deoxy-D-xylulose-5-phosphate reductoisomerase: B0909_25085.
(3) 2-C-Methyl-D-erythritol 4-phosphate <=> 4-(Cytidine 5'-diphospho)-2-C-methyl-D-erythritol. 2-C-Methyl-D-erythritol 4-phosphate + CTP <=> 4-(Cytidine 5'-diphospho)-2-C-methyl-D-erythritol + Diphosphate (R05633, EC 2.7.7.60). Catalysed by 2-C-methyl-D-erythritol 4-phosphate cytidylyltransferase / 2-C-methyl-D-erythritol 2,4-cyclodiphosphate synthase: B0909_06335.
(4) 4-(Cytidine 5'-diphospho)-2-C-methyl-D-erythritol <=> 2-Phospho-4-(cytidine 5'-diphospho)-2-C-methyl-D-erythritol. 4-(Cytidine 5'-diphospho)-2-C-methyl-D-erythritol + ATP <=> 2-Phospho-4-(cytidine 5'-diphospho)-2-C-methyl-D-erythritol + ADP (R05634, EC 2.7.1.148). Catalysed by 4-diphosphocytidyl-2-C-methyl-D-erythritol kinase: B0909_10360.
(5) 2-Phospho-4-(cytidine 5'-diphospho)-2-C-methyl-D-erythritol <=> 2-C-Methyl-D-erythritol 2,4-cyclodiphosphate. 2-Phospho-4-(cytidine 5'-diphospho)-2-C-methyl-D-erythritol <=> 2-C-Methyl-D-erythritol 2,4-cyclodiphosphate + CMP (R05637, EC 4.6.1.12). Catalysed by 2-C-methyl-D-erythritol 4-phosphate cytidylyltransferase / 2-C-methyl-D-erythritol 2,4-cyclodiphosphate synthase: B0909_06335.
(6) 2-C-Methyl-D-erythritol 2,4-cyclodiphosphate <=> 1-Hydroxy-2-methyl-2-butenyl 4-diphosphate. 2-C-Methyl-D-erythritol 2,4-cyclodiphosphate + 2 Reduced ferredoxin <=> 1-Hydroxy-2-methyl-2-butenyl 4-diphosphate + H2O + 2 Oxidized ferredoxin (R08689, EC 1.17.7.1). Catalysed by (E)-4-hydroxy-3-methylbut-2-enyl-diphosphate synthase: B0909_25660. Alternatively: 1-Hydroxy-2-methyl-2-butenyl 4-diphosphate + H2O + Oxidized flavodoxin <=> 2-C-Methyl-D-erythritol 2,4-cyclodiphosphate + Reduced flavodoxin (R10859, EC 1.17.7.3). Catalysed by (E)-4-hydroxy-3-methylbut-2-enyl-diphosphate synthase: B0909_25660.
(7) 1-Hydroxy-2-methyl-2-butenyl 4-diphosphate <=> Isopentenyl diphosphate. 1-Hydroxy-2-methyl-2-butenyl 4-diphosphate + 2 Reduced ferredoxin + 2 H+ <=> Isopentenyl diphosphate + 2 Oxidized ferredoxin + H2O (R05884, EC 1.17.7.4). Catalysed by 4-hydroxy-3-methylbut-2-en-1-yl diphosphate reductase: ispH (B0909_09600).
(8) Isopentenyl diphosphate <=> Dimethylallyl diphosphate (R01123, EC 5.3.3.2). Catalysed by isopentenyl-diphosphate Delta-isomerase: B0909_24370.

[Shikimate pathway, phosphoenolpyruvate + erythrose-4P => chorismate (module M00022, complete in this genome)]
(1) Phosphoenolpyruvate + D-Erythrose 4-phosphate <=> 2-Dehydro-3-deoxy-D-arabino-heptonate 7-phosphate. Phosphoenolpyruvate + D-Erythrose 4-phosphate + H2O <=> 2-Dehydro-3-deoxy-D-arabino-heptonate 7-phosphate + Orthophosphate (R01826, EC 2.5.1.54). Catalysed by 3-deoxy-7-phosphoheptulonate synthase: B0909_04955.
(2) 2-Dehydro-3-deoxy-D-arabino-heptonate 7-phosphate <=> 3-Dehydroquinate. 2-Dehydro-3-deoxy-D-arabino-heptonate 7-phosphate <=> 3-Dehydroquinate + Orthophosphate (R03083, EC 4.2.3.4). Catalysed by 3-dehydroquinate synthase: B0909_20515.
(3) 3-Dehydroquinate <=> 3-Dehydroshikimate. 3-Dehydroquinate <=> 3-Dehydroshikimate + H2O (R03084, EC 4.2.1.10). Catalysed by 3-dehydroquinate dehydratase II: aroQ (B0909_06740), aroQ (B0909_14875).
(4) 3-Dehydroshikimate <=> Shikimate. Shikimate + NADP+ <=> 3-Dehydroshikimate + NADPH + H+ (R02413, EC 1.1.1.25). Catalysed by shikimate dehydrogenase: B0909_26235.
(5) Shikimate <=> Shikimate 3-phosphate. ATP + Shikimate <=> ADP + Shikimate 3-phosphate (R02412, EC 2.7.1.71). Catalysed by shikimate kinase: B0909_20510.
(6) Shikimate 3-phosphate <=> 5-O-(1-Carboxyvinyl)-3-phosphoshikimate. Phosphoenolpyruvate + Shikimate 3-phosphate <=> Orthophosphate + 5-O-(1-Carboxyvinyl)-3-phosphoshikimate (R03460, EC 2.5.1.19). Catalysed by 3-phosphoshikimate 1-carboxyvinyltransferase: B0909_10310.
(7) 5-O-(1-Carboxyvinyl)-3-phosphoshikimate <=> Chorismate. 5-O-(1-Carboxyvinyl)-3-phosphoshikimate <=> Chorismate + Orthophosphate (R01714, EC 4.2.3.5). Catalysed by chorismate synthase: B0909_09710.

[Tryptophan biosynthesis, chorismate => tryptophan (module M00023, complete in this genome)]
(1) Chorismate <=> Anthranilate. Chorismate + Ammonia <=> Anthranilate + Pyruvate + H2O (R00985, EC 4.1.3.27). Catalysed by anthranilate synthase: B0909_01620. Alternatively: Chorismate + L-Glutamine <=> Anthranilate + Pyruvate + L-Glutamate (R00986, EC 4.1.3.27). Catalysed by anthranilate synthase: B0909_01620.
(2) Anthranilate <=> N-(5-Phospho-D-ribosyl)anthranilate. N-(5-Phospho-D-ribosyl)anthranilate + Diphosphate <=> Anthranilate + 5-Phospho-alpha-D-ribose 1-diphosphate (R01073, EC 2.4.2.18). Catalysed by anthranilate phosphoribosyltransferase: trpD (B0909_04595).
(3) N-(5-Phospho-D-ribosyl)anthranilate <=> 1-(2-Carboxyphenylamino)-1-deoxy-D-ribulose 5-phosphate (R03509, EC 5.3.1.24). Catalysed by phosphoribosylanthranilate isomerase: B0909_26305.
(4) 1-(2-Carboxyphenylamino)-1-deoxy-D-ribulose 5-phosphate <=> Indoleglycerol phosphate. 1-(2-Carboxyphenylamino)-1-deoxy-D-ribulose 5-phosphate <=> Indoleglycerol phosphate + CO2 + H2O (R03508, EC 4.1.1.48). Catalysed by indole-3-glycerol phosphate synthase: trpC (B0909_04590).
(5) Indoleglycerol phosphate <=> L-Tryptophan. L-Serine + Indoleglycerol phosphate <=> L-Tryptophan + D-Glyceraldehyde 3-phosphate + H2O (R02722, EC 4.2.1.20). Catalysed by tryptophan synthase alpha chain: B0909_26315; tryptophan synthase beta chain: trpB (B0909_26310).

[Glyoxylate cycle (module M00012, complete in this genome)]
(1) Acetyl-CoA + Oxaloacetate <=> Citrate. Citrate + CoA <=> Acetyl-CoA + H2O + Oxaloacetate (R00351, EC 2.3.3.1). Catalysed by citrate synthase: gltA (B0909_06440), B0909_18955, B0909_18960.
(2) Citrate <=> cis-Aconitate. Citrate <=> cis-Aconitate + H2O (R01325, EC 4.2.1.3). Catalysed by aconitate hydratase: acnA (B0909_17890), acnA (B0909_25450); aconitate hydratase 2 / 2-methylisocitrate dehydratase: B0909_23345.
(3) cis-Aconitate <=> Isocitrate. Isocitrate <=> cis-Aconitate + H2O (R01900, EC 4.2.1.3). Catalysed by aconitate hydratase: acnA; aconitate hydratase 2 / 2-methylisocitrate dehydratase: B0909_23345.
(4) Isocitrate <=> Glyoxylate. Isocitrate <=> Succinate + Glyoxylate (R00479, EC 4.1.3.1). Catalysed by isocitrate/methylisocitrate lyase: B0909_10585.
(5) Acetyl-CoA + Glyoxylate <=> (S)-Malate. (S)-Malate + CoA <=> Acetyl-CoA + H2O + Glyoxylate (R00472, EC 2.3.3.9). Catalysed by malate synthase: B0909_26460.
(6) (S)-Malate <=> Oxaloacetate. (S)-Malate + NAD+ <=> Oxaloacetate + NADH + H+ (R00342, EC 1.1.1.37). Catalysed by malate dehydrogenase: mdh (B0909_25215).

[Threonine biosynthesis, aspartate => homoserine => threonine (module M00018, complete in this genome)]
(1) L-Aspartate <=> 4-Phospho-L-aspartate. ATP + L-Aspartate <=> ADP + 4-Phospho-L-aspartate (R00480, EC 2.7.2.4). Catalysed by aspartate kinase: B0909_16935.
(2) 4-Phospho-L-aspartate <=> L-Aspartate 4-semialdehyde. L-Aspartate 4-semialdehyde + Orthophosphate + NADP+ <=> 4-Phospho-L-aspartate + NADPH + H+ (R02291, EC 1.2.1.11). Catalysed by aspartate-semialdehyde dehydrogenase: B0909_00480.
(3) L-Aspartate 4-semialdehyde <=> L-Homoserine. L-Homoserine + NAD+ <=> L-Aspartate 4-semialdehyde + NADH + H+ (R01773, EC 1.1.1.3). Catalysed by homoserine dehydrogenase: B0909_05055. Alternatively: L-Homoserine + NADP+ <=> L-Aspartate 4-semialdehyde + NADPH + H+ (R01775, EC 1.1.1.3). Catalysed by homoserine dehydrogenase: B0909_05055.
(4) L-Homoserine <=> O-Phospho-L-homoserine. ATP + L-Homoserine <=> ADP + O-Phospho-L-homoserine (R01771, EC 2.7.1.39). Catalysed by homoserine kinase type II: B0909_09595.
(5) O-Phospho-L-homoserine <=> L-Threonine. O-Phospho-L-homoserine + H2O <=> L-Threonine + Orthophosphate (R01466, EC 4.2.3.1). Catalysed by threonine synthase: B0909_09540.

[Leucine biosynthesis, 2-oxoisovalerate => 2-oxoisocaproate (module M00432, complete in this genome)]
(1) 3-Methyl-2-oxobutanoic acid + Acetyl-CoA <=> alpha-Isopropylmalate. alpha-Isopropylmalate + CoA <=> Acetyl-CoA + 3-Methyl-2-oxobutanoic acid + H2O (R01213, EC 2.3.3.13). Catalysed by 2-isopropylmalate synthase: leuA (B0909_01760).
(2) alpha-Isopropylmalate <=> (2R,3S)-3-Isopropylmalate. alpha-Isopropylmalate <=> 2-Isopropylmaleate + H2O (R03968, EC 4.2.1.33). Catalysed by 3-isopropylmalate/(R)-2-methylmalate dehydratase large subunit: leuC (B0909_25580); 3-isopropylmalate/(R)-2-methylmalate dehydratase small subunit: leuD (B0909_25995). Then: (2R,3S)-3-Isopropylmalate <=> 2-Isopropylmaleate + H2O (R04001, EC 4.2.1.33). Catalysed by 3-isopropylmalate/(R)-2-methylmalate dehydratase large subunit: leuC; 3-isopropylmalate/(R)-2-methylmalate dehydratase small subunit: leuD.
(3) (2R,3S)-3-Isopropylmalate => 4-Methyl-2-oxopentanoate. (2R,3S)-3-Isopropylmalate + NAD+ <=> (2S)-2-Isopropyl-3-oxosuccinate + NADH + H+ (R04426, EC 1.1.1.85). Catalysed by 3-isopropylmalate dehydrogenase: leuB (B0909_26000). Then: 4-Methyl-2-oxopentanoate + CO2 <=> (2S)-2-Isopropyl-3-oxosuccinate (R01652). Non-enzymatic.

[dTDP-L-Rha biosynthesis, Glc-1P => dTDP-L-Rha (module M00793, complete in this genome)]
(1) D-Glucose 1-phosphate <=> dTDP-glucose. dTTP + D-Glucose 1-phosphate <=> Diphosphate + dTDP-glucose (R02328, EC 2.7.7.24). Catalysed by glucose-1-phosphate thymidylyltransferase: rfbA (B0909_14545).
(2) dTDP-glucose <=> dTDP-4-oxo-6-deoxy-D-glucose. dTDP-glucose <=> dTDP-4-oxo-6-deoxy-D-glucose + H2O (R06513, EC 4.2.1.46). Catalysed by dTDP-glucose 4,6-dehydratase: rfbB (B0909_14535).
(3) dTDP-4-oxo-6-deoxy-D-glucose <=> dTDP-4-dehydro-beta-L-rhamnose (R06514, EC 5.1.3.13). Catalysed by dTDP-4-dehydrorhamnose 3,5-epimerase: rfbC (B0909_14530).
(4) dTDP-4-dehydro-beta-L-rhamnose <=> dTDP-L-rhamnose. dTDP-L-rhamnose + NADP+ <=> dTDP-4-dehydro-beta-L-rhamnose + NADPH + H+ (R02777, EC 1.1.1.133). Catalysed by dTDP-4-dehydrorhamnose reductase: rfbD (B0909_14540).

[Cysteine biosynthesis, serine => cysteine (module M00021, complete in this genome)]
(1) L-Serine <=> O-Acetyl-L-serine. L-Serine + Acetyl-CoA <=> O-Acetyl-L-serine + CoA (R00586, EC 2.3.1.30). Catalysed by serine O-acetyltransferase: cysE (B0909_05290).
(2) O-Acetyl-L-serine + Hydrogen sulfide <=> L-Cysteine. O-Acetyl-L-serine + Hydrogen sulfide <=> L-Cysteine + Acetate (R00897, EC 2.5.1.47). Catalysed by cysteine synthase: B0909_07310, cysK (B0909_11905).

[C10-C20 isoprenoid biosynthesis, bacteria (module M00364, complete in this genome)]
(1) Dimethylallyl diphosphate + Isopentenyl diphosphate <=> Geranyl diphosphate. Dimethylallyl diphosphate + Isopentenyl diphosphate <=> Diphosphate + Geranyl diphosphate (R01658, EC 2.5.1.1). Catalysed by farnesyl diphosphate synthase: B0909_25650.
(2) Geranyl diphosphate + Isopentenyl diphosphate <=> trans,trans-Farnesyl diphosphate. Geranyl diphosphate + Isopentenyl diphosphate <=> Diphosphate + trans,trans-Farnesyl diphosphate (R02003, EC 2.5.1.10). Catalysed by farnesyl diphosphate synthase: B0909_25650.
(3) trans,trans-Farnesyl diphosphate + Isopentenyl diphosphate <=> Geranylgeranyl diphosphate. Reaction R02061. No gene is listed for this step.

[Riboflavin biosynthesis, plants and bacteria, GTP => riboflavin/FMN/FAD (module M00125, partly present)]
(1) GTP <=> 2,5-Diamino-6-(5-phospho-D-ribosylamino)pyrimidin-4(3H)-one. GTP + 4 H2O <=> Formate + 2,5-Diamino-6-(5-phospho-D-ribosylamino)pyrimidin-4(3H)-one + 2 Orthophosphate (R00425, EC 3.5.4.25). Catalysed by 3,4-dihydroxy 2-butanone 4-phosphate synthase / GTP cyclohydrolase II: ribB (B0909_09715).
(2) 2,5-Diamino-6-(5-phospho-D-ribosylamino)pyrimidin-4(3H)-one <=> 5-Amino-6-(5'-phosphoribosylamino)uracil. 2,5-Diamino-6-(5-phospho-D-ribosylamino)pyrimidin-4(3H)-one + H2O <=> 5-Amino-6-(5'-phosphoribosylamino)uracil + Ammonia (R03459, EC 3.5.4.26). Catalysed by diaminohydroxyphosphoribosylaminopyrimidine deaminase / 5-amino-6-(5-phosphoribosylamino)uracil reductase: ribD (B0909_07515).
(3) 5-Amino-6-(5'-phosphoribosylamino)uracil <=> 5-Amino-6-(5'-phospho-D-ribitylamino)uracil. 5-Amino-6-(5'-phospho-D-ribitylamino)uracil + NADP+ <=> 5-Amino-6-(5'-phosphoribosylamino)uracil + NADPH + H+ (R03458, EC 1.1.1.193). Catalysed by diaminohydroxyphosphoribosylaminopyrimidine deaminase / 5-amino-6-(5-phosphoribosylamino)uracil reductase: ribD.
(4) 5-Amino-6-(5'-phospho-D-ribitylamino)uracil <=> 5-Amino-6-(1-D-ribitylamino)uracil. Reaction R07280. No gene is listed for this step.
(5) New starting compound: D-Ribulose 5-phosphate <=> L-3,4-Dihydroxybutan-2-one 4-phosphate. D-Ribulose 5-phosphate <=> L-3,4-Dihydroxybutan-2-one 4-phosphate + Formate (R07281, EC 4.1.99.12). Catalysed by 3,4-dihydroxy 2-butanone 4-phosphate synthase: ribB (B0909_03540); 3,4-dihydroxy 2-butanone 4-phosphate synthase / GTP cyclohydrolase II: ribB.
(6) 5-Amino-6-(1-D-ribitylamino)uracil + L-3,4-Dihydroxybutan-2-one 4-phosphate <=> 6,7-Dimethyl-8-(D-ribityl)lumazine. 5-Amino-6-(1-D-ribitylamino)uracil + L-3,4-Dihydroxybutan-2-one 4-phosphate <=> 6,7-Dimethyl-8-(D-ribityl)lumazine + 2 H2O + Orthophosphate (R04457, EC 2.5.1.78). Catalysed by 6,7-dimethyl-8-ribityllumazine synthase: B0909_07495.
(7) 6,7-Dimethyl-8-(D-ribityl)lumazine <=> Riboflavin. 2 6,7-Dimethyl-8-(D-ribityl)lumazine <=> Riboflavin + 5-Amino-6-(1-D-ribitylamino)uracil (R00066, EC 2.5.1.9). Catalysed by riboflavin synthase: B0909_07510.
(8) Riboflavin <=> FMN. ATP + Riboflavin <=> ADP + FMN (R00549, EC 2.7.1.26). Catalysed by riboflavin kinase / FMN adenylyltransferase: B0909_10060.
(9) FMN <=> FAD. ATP + FMN <=> Diphosphate + FAD (R00161, EC 2.7.7.2). Catalysed by riboflavin kinase / FMN adenylyltransferase: B0909_10060.

[Heme biosynthesis, plants and bacteria, glutamate => heme (module M00121, partly present)]
(1) L-Glutamate <=> L-Glutamyl-tRNA(Glu). tRNA(Glu) + L-Glutamate + ATP <=> L-Glutamyl-tRNA(Glu) + Diphosphate + AMP (R05578, EC 6.1.1.17). Catalysed by glutamyl-tRNA synthetase: B0909_15420.
(2) L-Glutamyl-tRNA(Glu) <=> (S)-4-Amino-5-oxopentanoate. Reaction R04109. No gene is listed for this step.
(3) (S)-4-Amino-5-oxopentanoate <=> 5-Aminolevulinate. Reaction R02272. No gene is listed for this step.
(4) 5-Aminolevulinate <=> Porphobilinogen. 2 5-Aminolevulinate <=> Porphobilinogen + 2 H2O (R00036, EC 4.2.1.24). Catalysed by porphobilinogen synthase: B0909_07550.
(5) Porphobilinogen <=> Hydroxymethylbilane. 4 Porphobilinogen + H2O <=> Hydroxymethylbilane + 4 Ammonia (R00084, EC 2.5.1.61). Catalysed by hydroxymethylbilane synthase: B0909_25285.
(6) Hydroxymethylbilane <=> Uroporphyrinogen III. Hydroxymethylbilane <=> Uroporphyrinogen III + H2O (R03165, EC 4.2.1.75). Catalysed by uroporphyrinogen-III synthase: B0909_25290.
(7) Uroporphyrinogen III <=> Coproporphyrinogen III. Uroporphyrinogen III <=> Coproporphyrinogen III + 4 CO2 (R03197, EC 4.1.1.37). Catalysed by uroporphyrinogen decarboxylase: B0909_26215.
(8) Coproporphyrinogen III <=> Protoporphyrinogen IX. Coproporphyrinogen III + Oxygen <=> Protoporphyrinogen IX + 2 CO2 + 2 H2O (R03220, EC 1.3.3.3). Catalysed by coproporphyrinogen III oxidase: B0909_01850. Alternatively: Coproporphyrinogen III + 2 S-Adenosyl-L-methionine <=> Protoporphyrinogen IX + 2 CO2 + 2 L-Methionine + 2 5'-Deoxyadenosine (R06895, EC 1.3.98.3). Catalysed by oxygen-independent coproporphyrinogen III oxidase: hemN (B0909_05000).
(9) Protoporphyrinogen IX => Protoporphyrin. Protoporphyrinogen IX + 3 Acceptor <=> Protoporphyrin + 3 Reduced acceptor (R12605, EC 1.3.99.-). Catalysed by protoporphyrinogen IX oxidase: hemJ (B0909_26210).
(10) Protoporphyrin <=> Heme. Protoporphyrin + Fe2+ <=> Heme + 2 H+ (R00310, EC 4.98.1.1). Catalysed by protoporphyrin/coproporphyrin ferrochelatase: B0909_19705.

[Lysine biosynthesis, DAP aminotransferase pathway, aspartate => lysine (module M00527, partly present)]
(1) L-Aspartate <=> 4-Phospho-L-aspartate. Reaction R00480 (B0909_16935), as in step 1 of module M00018.
(2) 4-Phospho-L-aspartate <=> L-Aspartate 4-semialdehyde. Reaction R02291 (B0909_00480), as in step 2 of module M00018.
(3) L-Aspartate 4-semialdehyde <=> (2S,4S)-4-Hydroxy-2,3,4,5-tetrahydrodipicolinate. L-Aspartate 4-semialdehyde + Pyruvate <=> (2S,4S)-4-Hydroxy-2,3,4,5-tetrahydrodipicolinate + H2O (R10147, EC 4.3.3.7). Catalysed by 4-hydroxy-tetrahydrodipicolinate synthase: B0909_00420, B0909_08260, B0909_08960, B0909_13970, B0909_18165, B0909_18825, B0909_19370, B0909_23265.
(4) (2S,4S)-4-Hydroxy-2,3,4,5-tetrahydrodipicolinate <=> 2,3,4,5-Tetrahydrodipicolinate. 2,3,4,5-Tetrahydrodipicolinate + NAD+ + H2O <=> (2S,4S)-4-Hydroxy-2,3,4,5-tetrahydrodipicolinate + NADH + H+ (R04198, EC 1.17.1.8). Catalysed by 4-hydroxy-tetrahydrodipicolinate reductase: B0909_12580. Alternatively: 2,3,4,5-Tetrahydrodipicolinate + NADP+ + H2O <=> (2S,4S)-4-Hydroxy-2,3,4,5-tetrahydrodipicolinate + NADPH + H+ (R04199, EC 1.17.1.8). Catalysed by 4-hydroxy-tetrahydrodipicolinate reductase: B0909_12580.
(5) 2,3,4,5-Tetrahydrodipicolinate <=> LL-2,6-Diaminoheptanedioate. Reaction R07613. No gene is listed for this step.
(6) LL-2,6-Diaminoheptanedioate <=> meso-2,6-Diaminoheptanedioate (R02735, EC 5.1.1.7). Catalysed by diaminopimelate epimerase: B0909_25510.
(7) meso-2,6-Diaminoheptanedioate <=> L-Lysine. meso-2,6-Diaminoheptanedioate <=> L-Lysine + CO2 (R00451, EC 4.1.1.20). Catalysed by diaminopimelate decarboxylase: B0909_04650, lysA (B0909_20640).

[Ubiquinone biosynthesis, O2-independent, prokaryotes, chorismate (+ polyprenyl-PP) => ubiquinol (module M00989, partly present)]
(1) Chorismate <=> 4-Hydroxybenzoate. Reaction R01302. No gene is listed for this step.
(2) 4-Hydroxybenzoate + all-trans-Polyprenyl diphosphate <=> 4-Hydroxy-3-polyprenylbenzoate. all-trans-Polyprenyl diphosphate + 4-Hydroxybenzoate <=> 4-Hydroxy-3-polyprenylbenzoate + Diphosphate (R05000, EC 2.5.1.39). Catalysed by 4-hydroxybenzoate polyprenyltransferase: B0909_10255.
(3) 4-Hydroxy-3-polyprenylbenzoate <=> 2-Polyprenylphenol. 2-Polyprenylphenol + CO2 <=> 4-Hydroxy-3-polyprenylbenzoate (R04985, EC 4.1.1.98). Catalysed by 4-hydroxy-3-polyprenylbenzoate decarboxylase: B0909_15910; flavin prenyltransferase: B0909_15915.
(4) 2-Polyprenylphenol <=> 2-Polyprenyl-6-hydroxyphenol. 2-Polyprenylphenol + Prephenate + Acceptor <=> 2-Polyprenyl-6-hydroxyphenol + Phenylpyruvate + CO2 + Reduced acceptor (R13439, EC 1.97.1.15). Catalysed by 2-(all-trans-polyprenyl)phenol 6-hydroxylase (prephenate) UbiU: B0909_15895; 2-(all-trans-polyprenyl)phenol 6-hydroxylase (prephenate) UbiV: B0909_15890.
(5) 2-Polyprenyl-6-hydroxyphenol <=> 2-Polyprenyl-6-methoxyphenol. 2-Polyprenyl-6-hydroxyphenol + S-Adenosyl-L-methionine <=> 2-Polyprenyl-6-methoxyphenol + S-Adenosyl-L-homocysteine (R08769, EC 2.1.1.222). Catalysed by 2-polyprenyl-6-hydroxyphenyl methylase / 3-demethylubiquinone-9 3-methyltransferase: ubiG (B0909_21090).
(6) 2-Polyprenyl-6-methoxyphenol <=> 2-Methoxy-6-all-trans-polyprenyl-1,4-benzoquinol. 2-Polyprenyl-6-methoxyphenol + Prephenate + Acceptor <=> 2-Methoxy-6-all-trans-polyprenyl-1,4-benzoquinol + Phenylpyruvate + CO2 + Reduced acceptor (R13440, EC 1.97.1.15). Catalysed by 2-(all-trans-polyprenyl)phenol 6-hydroxylase (prephenate) UbiU: B0909_15895; 2-(all-trans-polyprenyl)phenol 6-hydroxylase (prephenate) UbiV: B0909_15890.
(7) 2-Methoxy-6-all-trans-polyprenyl-1,4-benzoquinol <=> 5-Methoxy-2-methyl-3-(all-trans-polyprenyl)benzene-1,4-diol. S-Adenosyl-L-methionine + 2-Methoxy-6-all-trans-polyprenyl-1,4-benzoquinol <=> S-Adenosyl-L-homocysteine + 5-Methoxy-2-methyl-3-(all-trans-polyprenyl)benzene-1,4-diol (R09737, EC 2.1.1.201). Catalysed by demethylmenaquinone methyltransferase / 2-methoxy-6-polyprenyl-1,4-benzoquinol methylase: ubiE (B0909_11865).
(8) 5-Methoxy-2-methyl-3-(all-trans-polyprenyl)benzene-1,4-diol <=> 3-Demethylubiquinol. 5-Methoxy-2-methyl-3-(all-trans-polyprenyl)benzene-1,4-diol + Prephenate + Acceptor <=> 3-Demethylubiquinol + Phenylpyruvate + CO2 + Reduced acceptor (R13441, EC 1.97.1.15). Catalysed by 2-(all-trans-polyprenyl)phenol 6-hydroxylase (prephenate) UbiU: B0909_15895; 2-(all-trans-polyprenyl)phenol 6-hydroxylase (prephenate) UbiV: B0909_15890.
(9) 3-Demethylubiquinol <=> Ubiquinol. S-Adenosyl-L-methionine + 3-Demethylubiquinol <=> S-Adenosyl-L-homocysteine + Ubiquinol (R12657, EC 2.1.1.64). Catalysed by 2-polyprenyl-6-hydroxyphenyl methylase / 3-demethylubiquinone-9 3-methyltransferase: ubiG.

[Siroheme biosynthesis, glutamyl-tRNA => siroheme (module M00846, partly present)]
(1) L-Glutamyl-tRNA(Glu) <=> (S)-4-Amino-5-oxopentanoate. Reaction R04109. No gene is listed for this step.
(2) (S)-4-Amino-5-oxopentanoate <=> 5-Aminolevulinate. Reaction R02272. No gene is listed for this step.
(3) 5-Aminolevulinate <=> Porphobilinogen. Reaction R00036 (B0909_07550), as in step 4 of module M00121.
(4) Porphobilinogen <=> Hydroxymethylbilane. Reaction R00084 (B0909_25285), as in step 5 of module M00121.
(5) Hydroxymethylbilane <=> Uroporphyrinogen III. Reaction R03165 (B0909_25290), as in step 6 of module M00121.
(6) Uroporphyrinogen III <=> Precorrin 2. 2 S-Adenosyl-L-methionine + Uroporphyrinogen III <=> 2 S-Adenosyl-L-homocysteine + Precorrin 2 (R03194, EC 2.1.1.107). Catalysed by uroporphyrin-III C-methyltransferase / precorrin-2 dehydrogenase / sirohydrochlorin ferrochelatase: cobA (B0909_06275), cobA (B0909_18555); uroporphyrin-III C-methyltransferase: cobA (B0909_26015).
(7) Precorrin 2 <=> Sirohydrochlorin. Precorrin 2 + NAD+ <=> Sirohydrochlorin + NADH + H+ (R03947, EC 1.3.1.76). Catalysed by uroporphyrin-III C-methyltransferase / precorrin-2 dehydrogenase / sirohydrochlorin ferrochelatase: cobA.
